gluconeogenesis I in Coprococcus comes ATCC 27758
Subsystem of Generated by homology with MetaCyc database (JunGeng/Microbiota-D3), a genome-scale metabolic model of Coprococcus comes ATCC 27758. It holds 7 reactions and 7 genes.

1. fructose-bisphosphate aldolase;fructose-1,6-bisphosphate aldolase;D-fructose-1,6-bisphosphate D-glyceraldehyde-3-phosphate-lyase (glycerone-phosphate-forming);fructose bisphosphate aldolase;D-fructose 1,6-bisphosphate aldolase (F16ALDOLASE-RXN), EC 4.1.2.13
   beta-D-fructose 1,6-bisphosphate <-> glycerone phosphate + D-glyceraldehyde 3-phosphate  (system)
   Genes: fba [WP_022219974.1]

2. triose phosphate isomerase;D-glyceraldehyde-3-phosphate aldose-ketose-isomerase;triosephosphate isomerase;triose-phosphate isomerase (TRIOSEPISOMERIZATION-RXN), EC 5.3.1.1
   D-glyceraldehyde 3-phosphate <-> glycerone phosphate  (system)
   Genes: tpiA [WP_008372272.1]

3. glyceraldehyde-3-phosphate dehydrogenase;NAD-dependent glyceraldehyde-3-phosphate dehydrogenase;NAD+-dependent glyceraldehyde-3-phosphate dehydrogenase;glyceraldehyde 3-phosphate dehydrogenase (GAPOXNPHOSPHN-RXN), EC 1.2.1.12
   D-glyceraldehyde 3-phosphate + NAD+ + phosphate <-> 3-phospho-D-glyceroyl-phosphate + NADH + H+  (system)
   Genes: gap [WP_008372277.1] or gap [WP_008374947.1]

4. enolase;phosphoglycerate enolase;phosphopyruvate hydratase (2PGADEHYDRAT-RXN), EC 4.2.1.11
   2-phospho-D-glycerate <-> phosphoenolpyruvate + H2O  (system)
   Genes: WP_008371479.1

5. phosphohexose isomerase;phosphoglucose isomerase;glucose-6-phosphate isomerase;Glucose-6-phosphate isomerase;glucose 6-phosphate isomerase (PGLUCISOM-RXN), EC 5.3.1.9
   D-glucose-6-phosphate <-> beta-D-fructofuranose 6-phosphate  (system)
   Genes: NQ556_RS14140 [WP_008373449.1]

6. phosphoenolpyruvate carboxykinase (ATP) (PEPCARBOXYKIN-RXN), EC 4.1.1.49
   ATP + oxaloacetate -> ADP + CO2 + phosphoenolpyruvate  (system)
   Genes: pckA [WP_008372665.1]

7. malate dehydrogenase (oxaloacetate-decarboxylating) (NADP+) (MALIC-NADP-RXN), EC 1.1.1.40
   (S)-malate + NADP+ -> CO2 + NADPH + pyruvate  (system)
   Genes: NQ556_RS05545 [WP_022220405.1]

Genes: gap, fba, WP_008371479.1, tpiA, NQ556_RS14140, pckA, NQ556_RS05545